One subsystem of AGORA2 Streptococcus mutans TCI 234, a genome-scale metabolic model of Streptococcus mutans TCI 234, version 2.01: 9 reactions and 16 genes.

reaction | equation | compartment | EC | gene rule | PMID
2-Hydroxybutyrate:NAD+ Oxidoreductase | 2-Hydroxybutyrate + NAD+ <-> 2-Oxobutanoate + H+ + NADH | cytosol | 1.1.1.27 | I6L88_RS03870 or KAI_RS0104895 | -
2-Oxobutanoate formate lyase | 2-Oxobutanoate + CoA -> Formate + Propanoyl-CoA | cytosol | 2.3.1.54 | KAI_RS0101740 or KAI_RS0102155 | -
Phosphate acetyltransferase | phosphate + Propanoyl-CoA -> CoA + Propanoyl phosphate | cytosol | 2.3.1.8 | KAI_RS0104560 or WP_019319150.1 | -
Propionate kinase | ADP + Propanoyl phosphate <-> ATP + Propionate | cytosol | 2.7.2.1 | I6L88_RS00060 or WP_002263147.1 or KAI_RS0105710 or KAI_RS0108535 | -
S 2 Methyl 3 oxopropanoyl CoA pyruvate carboxyltransferase | (S)-methylmalonyl-CoA(5-) + Pyruvate <-> Oxaloacetate + Propanoyl-CoA | cytosol | - | KAI_RS0103790 or WP_002277671.1 | -
Malonyl CoA pyruvate carboxytransferase | Malonyl-CoA + Pyruvate <-> Acetyl-CoA + Oxaloacetate | cytosol | - | KAI_RS0103790 or WP_002277671.1 | -
Acetoacetyl Coenzyme A:Acetate Coa-Transferase | Acetoacetate + ATP + CoA -> Acetoacetyl-CoA + AMP + Diphosphate | cytosol | 6.2.1.16 | KAI_RS0105925 and unknown gene | -
ATP:branched-chain-fatty-acid 1-phosphotransferase | ATP + H+ + Isobutyrate, 2-Methylpropanoate <-> 2-Methylpropanoyl phosphate + ADP | cytosol | - | WP_002266870.1 | -
3-Oxopropanoate:NADP+ oxidoreductase (decarboxylating, CoA-acetylating) | CoA + 3-oxopropanoate + NADP+ <-> H+ + Malonyl-CoA + NADPH | cytosol | - | WP_019319141.1 or KAI_RS0104330 | -

Subsystem: Propanoate metabolism